One subsystem of AGORA2 Bacillus nov ERR2221302, a genome-scale metabolic model of Bacillus nov ERR2221302, version 2.01: 10 reactions and 17 genes.

1. N-Acetylglucosamine-6-Phosphate Deacetylase, EC 3.5.1.25
   N-acetyl-D-glucosamine 6-phosphate(2-) + Water → Acetate + D-Glucosamine 6-phosphate  (cytosol)
   Genes: ERR2221302.contigs.RAST.CDS.2573
   Rhea 22939; KEGG R02059; MetaNetX MNXR95528

2. Glucosamine-6-Phosphate Deaminase, EC 3.5.99.6
   D-Glucosamine 6-phosphate + Water → D-Fructose 6-phosphate + Ammonium  (cytosol)
   Genes: ERR2221302.contigs.RAST.CDS.2572
   Rhea 12175; KEGG R00765; MetaNetX MNXR99905

3. Glutamine-Fructose-6-Phosphate Transaminase, EC 2.6.1.16
   D-Fructose 6-phosphate + L-glutamine → D-Glucosamine 6-phosphate + L-glutamate  (cytosol)
   Genes: ERR2221302.contigs.RAST.CDS.368
   MetaNetX MNXR100107

4. CDPglucose 4,6-hydro-lyase, EC 4.2.1.45
   CDPglucose → CDP-4-dehydro-6-deoxy-D-glucose + Water  (cytosol)
   Genes: ERR2221302.contigs.RAST.CDS.5885 or ERR2221302.contigs.RAST.CDS.200
   MetaNetX MNXR15051

5. UDP-N-Acetylglucosamine Diphosphorylase, EC 2.7.7.23
   N-Acetyl-D-glucosamine 1-phosphate + proton + UTP → Diphosphate + UDP-N-acetyl-alpha-D-glucosamine(2-)  (cytosol)
   Genes: ERR2221302.contigs.RAST.CDS.1768 and ERR2221302.contigs.RAST.CDS.1768
   MetaNetX MNXR105033

6. UDP-N-acetylglucosamine 2-epimerase, EC 5.1.3.14
   UDP-N-acetyl-alpha-D-glucosamine(2-) ⇌ UDP-N-acetyl-D-mannosamine  (cytosol)
   Genes: ERR2221302.contigs.RAST.CDS.4082
   MetaNetX MNXR55976

7. beta-1,4-N-acetylmannosaminyltransferase, EC 2.4.1.187
   UDP-N-acetyl-D-mannosamine + Undecaprenyl diphospho N-acetyl-glucosamine ⇌ N-Acetyl-beta-D-mannosaminyl-1,4-N-acetyl-D- glucosaminyldiphosphoundecaprenol + proton + UDP  (cytosol)
   Genes: ERR2221302.contigs.RAST.CDS.3015 or ERR2221302.contigs.RAST.CDS.2875
   MetaNetX MNXR71097

8. UDP-N-acetyl-D-glucosamine 2-epimerase (Hydrolysis), EC 3.2.1.183, 5.1.3.14, 5.1.3.7
   Water + UDP-N-acetyl-alpha-D-glucosamine(2-) ⇌ N-acetyl-D-mannosamine + proton + UDP  (cytosol)
   Genes: ERR2221302.contigs.RAST.CDS.4082
   KEGG R00414; MetaNetX MNXR105025

9. UDP-N-Acetylglucosamine 4-Epimerase, EC 5.1.3.7
   UDP-N-acetyl-alpha-D-glucosamine(2-) ⇌ UDP-N-acetyl-D-galactosamine(2-)  (cytosol)
   Genes: ERR2221302.contigs.RAST.CDS.2549 or ERR2221302.contigs.RAST.CDS.5883 or ERR2221302.contigs.RAST.CDS.6366 or ERR2221302.contigs.RAST.CDS.3045 or ERR2221302.contigs.RAST.CDS.4515 or ERR2221302.contigs.RAST.CDS.4148
   MetaNetX MNXR55978

10. UDP-N-acetylglucosamine 1-carboxyvinyltransferase (EC 2.5.1.7)
   Phosphoenolpyruvate + UDP-N-acetyl-alpha-D-glucosamine(2-) ⇌ hydrogenphosphate + UDP-N-acetyl-3-O-(1-carboxyvinyl)-D-glucosamine  (cytosol)
   Genes: ERR2221302.contigs.RAST.CDS.4443 or ERR2221302.contigs.RAST.CDS.4492
   MetaNetX MNXR55980

Genes: ERR2221302.contigs.RAST.CDS.2573, ERR2221302.contigs.RAST.CDS.5885, ERR2221302.contigs.RAST.CDS.200, ERR2221302.contigs.RAST.CDS.2572, ERR2221302.contigs.RAST.CDS.368, ERR2221302.contigs.RAST.CDS.3015, ERR2221302.contigs.RAST.CDS.2875, ERR2221302.contigs.RAST.CDS.4082, ERR2221302.contigs.RAST.CDS.2549, ERR2221302.contigs.RAST.CDS.5883, ERR2221302.contigs.RAST.CDS.6366, ERR2221302.contigs.RAST.CDS.3045, ERR2221302.contigs.RAST.CDS.4515, ERR2221302.contigs.RAST.CDS.4148, ERR2221302.contigs.RAST.CDS.4443, ERR2221302.contigs.RAST.CDS.4492, ERR2221302.contigs.RAST.CDS.1768

Subsystem: Aminosugar metabolism